One subsystem of 821.4651 (emmamglass/PATHGENN), a genome-scale metabolic model of Phocaeicola vulgatus: 29 reactions and 29 genes.
The model file names no subsystems; reactions are grouped by the subsystem or pathway that their identifiers have in BiGG, VMH, KEGG or MetaCyc, so a group may be only a fragment of its pathway.
Gene identifiers with a prefix, such as bvu:BVU_0144, appear to be sequence matches in KEGG and can belong to other species.

- (2S,4R)-2-amino-4-hydroxypentanedioate + 2-Oxoglutarate <-> (2R)-2-hydroxy-4-oxopentanedioate + L-Glutamate in the cytosol. L-erythro-4-Hydroxyglutamate:2-oxoglutarate aminotransferase (EC 2.6.1.1, 2.6.1.23), encoded by bvu:BVU_0144 or metf:CFE53_03530 or bvu:BVU_3865.
- Acetyl-CoA + L-Glutamate -> N-Acetyl-L-glutamate + CoA + H+ in the cytosol. Amino-Acid N-Acetyltransferase (EC 2.3.1.1), encoded by ncy:NOCYR_3737 or pbut:DTO10_22660 or ade:Adeh_1022 or stea:C0679_12940.
- ATP + N-Acetyl-L-glutamate <-> n-acetylglutamyl-phosphate + ADP in the cytosol. ACETYLGLUTKIN-RXN (EC 2.7.2.8), encoded by bvu:BVU_1338.
- NADPH + H+ + n-acetylglutamyl-phosphate <-> 2-Acetamido-5-oxopentanoate + NADP + Phosphate in the cytosol. N-Acetyl-G-Glutamyl-Phosphate Reductase, Irreversible, Mitochondrial (EC 1.2.1.38), encoded by bdo:EL88_22315.
- N-Acetylornithine + 2-Oxoglutarate <-> L-Glutamate + 2-Acetamido-5-oxopentanoate in the cytosol. 2-N-acetyl-L-ornithine:2-oxoglutarate 5-aminotransferase (EC 2.6.1.11), encoded by bvu:BVU_0590.
- ATP + L-Glutamate <-> L-Glutamyl 5-phosphate + ADP in the cytosol. ATP-L-glutamate 5-phosphotransferase (EC 2.7.2.11), encoded by bvu:BVU_0553.
- NADPH + H+ + L-Glutamyl 5-phosphate -> NADP + Phosphate + L-Glutamate5-semialdehyde in the cytosol. Glutamate-5-Semialdehyde Dehydrogenase, Glyoxysome (EC 1.2.1.41), encoded by bvu:BVU_0552.
- 2-Oxoglutarate + Ornithine <-> L-Glutamate5-semialdehyde + L-Glutamate in the cytosol. L-Ornithine:2-oxo-acid aminotransferase (EC 2.6.1.13), encoded by bdo:EL88_04130.
- H2O + NAD + L-Glutamate5-semialdehyde <-> NADH + L-Glutamate + 2 H+ in the cytosol. L-Glutamate 5-semialdehyde:NAD+ oxidoreductase (EC 1.2.1.88, 1.5.1.12), encoded by bvu:BVU_3604.
- 4-Guanidinobutanamide + H2O -> 4-Guanidinobutanoate + NH3 in the cytosol. 4-Guanidinobutanamide amidohydrolase (EC 3.5.1.4), encoded by lagg:B0E33_10030 or vei:Veis_0353.
- L-Arginine + H2O -> Citrulline + NH3 in the cytosol. ARGININE-DEIMINASE-RXN (EC 3.5.3.6), encoded by pgt:PGTDC60_0506.
- N-Acetyl-L-citrulline + H2O <-> Acetate + Citrulline in the cytosol. N-acetyl-L-citrulline amidohydrolase (EC 3.5.1.16), encoded by bvu:BVU_1483.
- H2O + N-Acetylornithine <-> Ornithine + Acetate in the cytosol. 2-N-acetyl-L-ornithine amidohydrolase (EC 3.5.1.14, 3.5.1.16), encoded by bvu:BVU_1483.
- Creatinine + H2O + H+ <-> N-Methylhydantoin + NH3 in the cytosol. Creatinine iminohydrolase (EC 3.5.4.1, 3.5.4.21), encoded by loki:Lokiarch_40350.
- N2-Succinyl-L-ornithine + Carbamoylphosphate -> N-Succinyl-L-citrulline + Phosphate + H+ in the cytosol. carbamoyl-phosphate:N2-succinyl-L-ornithine carbamoyltransferase (EC 2.1.3.11), encoded by bvu:BVU_0551.
- (2S)-2-amino-5-[(3-aminopropyl)amino]pentanoate + H+ -> Spermidine + CO2 in the cytosol. carboxyspermidine carboxy-lyase (spermidine-forming) (EC 4.1.1.-, 4.1.1.96), encoded by bvu:BVU_3537.
- (2S)-2-amino-4-[(3-aminopropyl)amino]butanoate + H+ -> Bis(3-aminopropyl)amine + CO2 in the cytosol. carboxynorspermidine carboxy-lyase (norspermidine-forming) (EC 4.1.1.-, 4.1.1.96), encoded by bvu:BVU_3537.
- Creatinine + H2O <-> Creatine in the cytosol. Creatinine amidohydrolase (EC 3.5.2.10), encoded by bdh:GV66_03565.
- L-Arginine + H+ <-> Agmatine + CO2 in the cytosol. ARGDC (EC 4.1.1.19), encoded by bvu:BVU_1337.
- H2O + Agmatine -> NH3 + N-Carbamoylputrescine in the cytosol. AGMATINE-DEIMINASE-RXN (EC 3.5.3.12), encoded by bvu:BVU_3224.
- N-Carbamoylputrescine + H2O + 2 H+ -> CO2 + NH3 + Putrescine in the cytosol. N-Carbamoylputrescine amidohydrolase (EC 3.5.1.53), encoded by bvu:BVU_3223.
- Acetyl-CoA + Putrescine -> N-Acetylputrescine + CoA + H+ in the cytosol. Acetyl-Coa:Putrescine N-Acetyltransferase (EC 2.3.1.57), encoded by bdo:EL88_07920.
- H2O + Agmatine -> Urea + Putrescine in the cytosol. Agmatinase (EC 3.5.3.11), encoded by chy:CHY_0471.
- Allophanate + H2O + 3 H+ -> 2 CO2 + 2 NH3 in the cytosol. Urea-1-carboxylate amidohydrolase (EC 3.5.1.54), encoded by ndp:E2C04_14660.
- 4-Hydroxy-L-glutamate + NADH + 2 H+ <-> L-4-Hydroxyglutamatesemialdehyde + H2O + NAD in the cytosol. L-erythro-4-Hydroxyglutamate:NAD+ oxidoreductase (EC 1.5.1.12, 1.5.99.8), encoded by bvu:BVU_3604.
- L-Proline + NADP <-> NADPH + 2 H+ + 1-Pyrroline-5-carboxylate in the cytosol. 1-pyrroline-5-carboxylate reductase (EC 1.5.1.2), encoded by bvu:BVU_0589.
- NAD + L-Proline <-> NADH + 2 H+ + 1-Pyrroline-5-carboxylate in the cytosol. 1-pyrroline-5-carboxylate reductase (EC 1.5.1.2), encoded by bvu:BVU_0589.
- trans-4-Hydroxy-L-proline + NAD <-> 3-Hydroxy-L-1-pyrroline-5-carboxylate + NADH + 2 H+ in the cytosol. HPROa (EC 1.5.1.2), encoded by bvu:BVU_0589.
- NADP + trans-4-Hydroxy-L-proline <-> NADPH + 2 H+ + 3-Hydroxy-L-1-pyrroline-5-carboxylate in the cytosol. L-hydroxyproline dehydrogenase (NADP) (EC 1.5.1.2), encoded by bvu:BVU_0589.

Genes: bdo:EL88_07920, ncy:NOCYR_3737, pbut:DTO10_22660, ade:Adeh_1022, stea:C0679_12940, bvu:BVU_0144, metf:CFE53_03530, bvu:BVU_3865, bvu:BVU_1338, bdo:EL88_22315, bvu:BVU_0590, bvu:BVU_0553, lagg:B0E33_10030, vei:Veis_0353, pgt:PGTDC60_0506, bvu:BVU_1483, loki:Lokiarch_40350, bvu:BVU_0551, bvu:BVU_3537, bdh:GV66_03565, bdo:EL88_04130, bvu:BVU_1337, bvu:BVU_0552, ndp:E2C04_14660, bvu:BVU_3223, bvu:BVU_3224, bvu:BVU_3604, chy:CHY_0471, bvu:BVU_0589

Subsystem: Arginine and proline metabolism